One subsystem of 378_genome (pavan-kumar-s/community_modelling), a genome-scale metabolic model of an organism or community that the file does not name: 4 reactions and 3 genes.

reaction | equation | compartment | EC | gene rule | PMID
ATP:L-methionine S-adenosyltransferase | H2O + ATP + L-Methionine -> H+ + Phosphate + PPi + S-Adenosyl-L-methionine | cytosol | 2.5.1.6, 2.4.2.13 | NODE_1_2473735_2472452 or NODE_3_33973_34995 | -
S-Adenosyl-L-homocysteine hydrolase | H2O + S-Adenosyl-homocysteine <-> Adenosine + Homocysteine | cytosol | 3.3.1.1 | NODE_2_467695_469092 | -
Se-Adenosylselenohomocysteine hydrolase | H2O + Se-Adenosylselenohomocysteine <-> Adenosine + Selenohomocysteine | cytosol | 3.3.1.1 | NODE_2_467695_469092 | -
ATP:L-selenomethione S-adenosyltransferase | H2O + ATP + Selenomethionine -> H+ + Phosphate + PPi + Se-Adenosylselenomethionine | cytosol | 2.5.1.6, 2.4.2.13 | NODE_1_2473735_2472452 or NODE_3_33973_34995 | -

Genes: NODE_1_2473735_2472452, NODE_3_33973_34995, NODE_2_467695_469092

Subsystem: L-methionine degradation I (to L-homocysteine)